Base excision repair - Salmonella enterica subsp. enterica serovar Typhimurium 14028S
KEGG pathway seo03410
Organism: Salmonella enterica subsp. enterica serovar Typhimurium 14028S (Prokaryotes > Bacteria > Enterobacteria > Salmonella)
The steps and any description are KEGG's general ones. This genome's genes are matched to them by orthology.
Class: Genetic Information Processing > Replication and repair

Base excision repair (BER) is the predominant DNA damage repair pathway for the processing of small base lesions, derived from oxidation and alkylation damages. BER is normally defined as DNA repair initiated by lesion-specific DNA glycosylases and completed by either of the two sub-pathways: short-patch BER where only one nucleotide is replaced and long-patch BER where 2-13 nucleotides are replaced. Each sub-pathway of BER relies on the formation of protein complexes that assemble at the site of the DNA lesion and facilitate repair in a coordinated fashion. This process of complex formation appears to provide an increase in specificity and efficiency to the BER pathway, thereby facilitating the maintenance of genome integrity by preventing the accumulation of highly toxic repair intermediates.

## Genes
nth (STM14_1752): endonuclease III [K10773; EC 3.2.2.-, 4.2.99.18]
ung (STM14_3244): uracil-DNA glycosylase [K03648; EC 3.2.2.27]
mutY (STM14_3755): adenine DNA glycosylase [K03575; EC 3.2.2.31]
mutM (STM14_4488): formamidopyrimidine-DNA glycosylase [K10563; EC 3.2.2.23, 4.2.99.18]
nei (STM14_0847): endonuclease VIII [K05522; EC 3.2.2.-, 4.2.99.18]
alkA (STM14_2621): 3-methyl-adenine DNA glycosylase II [K01247; EC 3.2.2.21]
tag (STM14_4390): 3-methyl-adenine DNA glycosylase I [K01246; EC 3.2.2.20]
mug (STM14_3889): G/U mismatch-specific DNA glycosylase [K03649; EC 3.2.2.28]
xthA (STM14_1580): exonuclease III [K01142; EC 3.1.11.2]
nfo (STM14_2720): endonuclease IV [K01151; EC 3.1.21.2]
polA (STM14_4809): DNA polymerase I [K02335; EC 2.7.7.7]
recJ (STM14_3674): ssDNA exonuclease RecJ [K07462; EC 3.1.-.-]
ligA (STM14_2982): NAD-dependent DNA ligase LigA [K01972; EC 6.5.1.2]
ligB (STM14_4503): NAD-dependent DNA ligase LigB [K01972; EC 6.5.1.2]
